One subsystem of 1496.5996.PATRIC.KEGGprot.bhi (csbl/cdifficile_diet_interactions), a genome-scale metabolic model of an organism or community that the file does not name: 14 reactions and 21 genes.
The model file names no subsystems; reactions are grouped by the subsystem or pathway that their identifiers have in BiGG, VMH, KEGG or MetaCyc, so a group may be only a fragment of its pathway.
The model names genes by KEGG entries, such as cdf:CD630_22060. These are probably homologs, not this organism's own genes.

1. Imidazole acetaldehyde:NAD+ oxidoreductase, EC 1.2.1.3
   Imidazole acetaldehyde + H2O + NAD ⇌ 4-Imidazoleacetate + NADH + 2 H+  (cytosol)
   Genes: cdf:CD630_22060

2. 4-imidazolone-5-propanoate amidohydrolase, EC 3.5.2.7
   4-Imidazolone-5-propanoate + H2O → N-Formimino-L-glutamate  (cytosol)
   Genes: abi:Aboo_1291 or tpk:JO40_03860

3. 5-Formiminotetrahydrofolate:L-glutamate N-formiminotransferase, EC 2.1.2.5
   5-Formiminotetrahydrofolate + L-Glutamate ⇌ Tetrahydrofolate + N-Formimino-L-glutamate  (cytosol)
   Genes: bbau:AEM51_01765

4. Phosphoribosyladenosine Triphosphate:Pyrophosphate Phosphoribosyltransferase, EC 2.4.2.17
   ATP + PRPP → PPi + H+ + Phosphoribosyl-ATP  (cytosol)
   Genes: cdf:CD630_15480 or cdc:CD196_1419

5. Phosphoribosyl-Atp Pyrophosphatase, EC 3.6.1.31
   Phosphoribosyl-ATP + H2O → Phosphoribosyl-AMP + PPi + 2 H+  (cytosol)
   Genes: cdf:CD630_15540

6. 1-(5-phospho-D-ribosyl)-AMP 1,6-hydrolase, EC 3.5.4.19
   H2O + Phosphoribosyl-AMP ⇌ phosphoribosylformiminoaicar-phosphate  (cytosol)
   Genes: cdf:CD630_15540

7. 1-(5-Phosphoribosyl)-5-[(5-Phosphoribosylamino)Methylideneamino]Imidazole-4-Carboxamide Ketol-Isomerase, EC 5.3.1.16
   phosphoribosylformiminoaicar-phosphate ⇌ phosphoribulosylformimino-AICAR-phosphate  (cytosol)
   Genes: cdf:CD630_15520

8. GLUTAMIDOTRANS-RXN, EC 2.4.2.-, 4.1.3.-, 4.3.2.10
   phosphoribulosylformimino-AICAR-phosphate + L-Glutamine → D-erythro-imidazol-glycerol-phosphate + AICAR + L-Glutamate + H+  (cytosol)
   Genes: cdf:CD630_15530 or cdf:CD630_15510

9. 5-Amino-2-oxopentanoate:2-oxoglutarate aminotransferase, EC 2.6.1.9
   imidazole acetol-phosphate + L-Glutamate ⇌ L-histidinol-phosphate + 2-Oxoglutarate  (cytosol)
   Genes: cdf:CD630_15490 or tep:TepRe1_2041 or cdf:CD630_22000

10. HISTIDPHOS-RXN, EC 3.1.3.15
   H2O + L-histidinol-phosphate → L-Histidinol + Phosphate  (cytosol)
   Genes: cdf:CD630_10690 or cdf:CD630_21910 or cdf:CD630_07370 or ert:EUR_24750 or meku:HUW50_06775 or pste:PSTEL_21570

11. Histidinol dehydrogenase, EC 1.1.1.23
   NAD + L-Histidinol ⇌ NADH + H+ + L-Histidinal  (cytosol)
   Genes: cdf:CD630_15820

12. Histidinal dehydrogenase, EC 1.1.1.23
   L-Histidinal + H2O + NAD ⇌ L-Histidine + NADH + 2 H+  (cytosol)
   Genes: cdf:CD630_15820

13. D-erythro-1-(Imidazol-4-yl)glycerol 3-phosphate hydro-lyase, EC 4.2.1.19
   D-erythro-imidazol-glycerol-phosphate → H2O + imidazole acetol-phosphate  (cytosol)
   Genes: cdf:CD630_15500

14. 4,5-Dihydro-4-oxo-5-imidazolepropanoate hydro-lyase, EC 4.2.1.49
   4-Imidazolone-5-propanoate ⇌ H2O + Urocanate  (cytosol)

Genes: cdf:CD630_15530, cdf:CD630_15510, cdf:CD630_22060, abi:Aboo_1291, tpk:JO40_03860, cdf:CD630_15490, tep:TepRe1_2041, cdf:CD630_22000, cdf:CD630_10690, cdf:CD630_21910, cdf:CD630_07370, ert:EUR_24750, meku:HUW50_06775, pste:PSTEL_21570, cdf:CD630_15540, bbau:AEM51_01765, cdf:CD630_15500, cdf:CD630_15820, cdf:CD630_15480, cdc:CD196_1419, cdf:CD630_15520

Subsystem: Histidine metabolism